Lactobacillus crispatus strain UMNLC23 (Tjmoutinho/Lactobacillus): Purine metabolism
Organism: Lactobacillus crispatus
37 reactions and 27 genes.
The model file names no subsystems; reactions are grouped by the subsystem or pathway that their identifiers have in BiGG, VMH, KEGG or MetaCyc, so a group may be only a fragment of its pathway.

reaction | equation | compartment | EC | gene rule | PMID
ATP phosphohydrolase (protein-secreting) | H2O + ATP → ADP + Phosphate + H+ | cytosol | 3.6.1.15, 3.6.1.3, 3.6.1.5 | 47770__SBML_DOTYSBML_DOT__peg_._190 | -
guanosine-3',5'-bis(diphosphate) 3'-diphosphohydrolase | H2O + Guanosine 3',5'-bis(diphosphate) → PPi + GDP | cytosol | 3.1.7.2 | 47770__SBML_DOTYSBML_DOT__peg_._1026 | -
ATP:AMP phosphotransferase | ATP + AMP + H+ ⇌ 2 ADP | cytosol | 2.7.4.3 | 47770__SBML_DOTYSBML_DOT__peg_._508 | -
2'-Deoxyguanosine 5'-triphosphate:oxydized-thioredoxin 2'-oxidoreductase | GTP + trdrd → H2O + dGTP + trdox | cytosol | 1.17.4.2 | 47770__SBML_DOTYSBML_DOT__peg_._940 | -
ATP:deoxyguanosine 5'-phosphotransferase | ATP + Deoxyguanosine ⇌ ADP + H+ + dGMP | cytosol | 2.7.1.113 | ((47770__SBML_DOTYSBML_DOT__peg_._1065 or 47770__SBML_DOTYSBML_DOT__peg_._1066) and (47770__SBML_DOTYSBML_DOT__peg_._1065 or 47770__SBML_DOTYSBML_DOT__peg_._1066)) or (47770__SBML_DOTYSBML_DOT__peg_._1065 or 47770__SBML_DOTYSBML_DOT__peg_._1066) | -
ATP:(d)GMP phosphotransferase | ATP + H+ + dGMP ⇌ ADP + dGDP | cytosol | 2.7.4.12, 2.7.4.8 | 47770__SBML_DOTYSBML_DOT__peg_._724 or 47770__SBML_DOTYSBML_DOT__peg_._724 | -
Adenosine ribohydrolase | H2O + Adenosine ⇌ D-Ribose + Adenine | cytosol | 3.2.2.1, 3.2.2.7, 3.2.2.8 | 47770__SBML_DOTYSBML_DOT__peg_._403 | -
Xanthosine ribohydrolase | H2O + Xanthosine ⇌ D-Ribose + XAN | cytosol | 3.2.2.1, 3.2.2.8 | 47770__SBML_DOTYSBML_DOT__peg_._403 | -
Inosine ribohydrolase | H2O + Inosine ⇌ D-Ribose + HYXN | cytosol | 3.2.2.1, 3.2.2.2, 3.2.2.8 | 47770__SBML_DOTYSBML_DOT__peg_._403 | -
Guanosine ribohydrolase | H2O + Guanosine ⇌ D-Ribose + Guanine | cytosol | 3.2.2.1, 3.2.2.8 | 47770__SBML_DOTYSBML_DOT__peg_._403 | -
GMP:diphosphate 5-phospho-alpha-D-ribosyltransferase | PRPP + Guanine → PPi + H+ + GMP | cytosol | 2.4.2.22, 2.4.2.7, 2.4.2.8 | 47770__SBML_DOTYSBML_DOT__peg_._176 or 47770__SBML_DOTYSBML_DOT__peg_._974 | -
inosine-5'-phosphate:NADP+ oxidoreductase (aminating) | NADPH + 2 H+ + GMP → NADP + NH3 + IMP | cytosol | 1.6.6.8, 1.7.1.7 | 47770__SBML_DOTYSBML_DOT__peg_._1416 | -
IMP:L-aspartate ligase (GDP-forming) | GTP + L-Aspartate + IMP → Phosphate + GDP + 2 H+ + Adenylosuccinate | cytosol | 6.3.4.4 | 47770__SBML_DOTYSBML_DOT__peg_._1415 | -
N6-(1,2-dicarboxyethyl)AMP AMP-lyase (fumarate-forming) | Adenylosuccinate ⇌ AMP + Fumarate | cytosol | 4.3.2.2 | 47770__SBML_DOTYSBML_DOT__peg_._1414 or 47770__SBML_DOTYSBML_DOT__peg_._1414 | -
1-(5'-Phosphoribosyl)-5-amino-4-(N-succinocarboxamide)-imidazole AMP-lyase | SAICAR ⇌ H+ + Fumarate + AICAR | cytosol | 4.3.2.2 | 47770__SBML_DOTYSBML_DOT__peg_._1414 or 47770__SBML_DOTYSBML_DOT__peg_._1414 | -
IMP:NAD+ oxidoreductase | H2O + NAD + IMP ⇌ NADH + H+ + XMP | cytosol | 1.1.1.205 | 47770__SBML_DOTYSBML_DOT__peg_._1836 | -
ATP:GMP phosphotransferase | ATP + H+ + GMP ⇌ ADP + GDP | cytosol | 2.7.4.8 | 47770__SBML_DOTYSBML_DOT__peg_._724 or 47770__SBML_DOTYSBML_DOT__peg_._724 | -
Guanine aminohydrolase | H2O + H+ + Guanine → NH3 + XAN | cytosol | 3.5.4.3 | 47770__SBML_DOTYSBML_DOT__peg_._1732 | -
XMP:pyrophosphate phosphoribosyltransferase | PRPP + XAN → PPi + H+ + XMP | cytosol | 2.4.2.22, 2.4.2.8 | (47770__SBML_DOTYSBML_DOT__peg_._176 or 47770__SBML_DOTYSBML_DOT__peg_._974) or 47770__SBML_DOTYSBML_DOT__peg_._1797 | -
IMP:diphosphate phospho-D-ribosyltransferase | PRPP + HYXN → PPi + H+ + IMP | cytosol | 2.4.2.8 | 47770__SBML_DOTYSBML_DOT__peg_._176 or 47770__SBML_DOTYSBML_DOT__peg_._974 | -
AMP:diphosphate phospho-D-ribosyltransferase | PRPP + Adenine → PPi + AMP + H+ | cytosol | 2.4.2.7, 2.4.2.8 | 47770__SBML_DOTYSBML_DOT__peg_._134 | -
ADPribose ribophosphohydrolase | H2O + ADPribose → AMP + 2 H+ + ribose-5-phosphate | cytosol | 3.6.1.-, 3.6.1.13, 3.6.1.21 | 47770__SBML_DOTYSBML_DOT__peg_._453 | -
5-Phospho-D-ribosylamine:glycine ligase (ADP-forming) | ATP + Glycine + 5-Phosphoribosylamine → ADP + Phosphate + H+ + GAR | cytosol | 6.3.4.13 | 47770__SBML_DOTYSBML_DOT__peg_._1290 | -
ATP:deoxyadenosine 5'-phosphotransferase | ATP + Deoxyadenosine ⇌ ADP + H+ + dAMP | cytosol | 2.7.1.76 | (47770__SBML_DOTYSBML_DOT__peg_._1065 or 47770__SBML_DOTYSBML_DOT__peg_._1066) and (47770__SBML_DOTYSBML_DOT__peg_._1065 or 47770__SBML_DOTYSBML_DOT__peg_._1066) | -
ATP:dAMP phosphotransferase | ATP + H+ + dAMP ⇌ ADP + dADP | cytosol | 2.7.4.11, 2.7.4.3 | 47770__SBML_DOTYSBML_DOT__peg_._508 | -
2'-Deoxyadenosine 5'-diphosphate:oxidized-thioredoxin 2'-oxidoreductase | ADP + trdrd → H2O + dADP + trdox | cytosol | 1.17.4.1 | 47770__SBML_DOTYSBML_DOT__peg_._41 and 47770__SBML_DOTYSBML_DOT__peg_._42 | -
ATP:GTP 3'-diphosphotransferase | ATP + GTP ⇌ AMP + 2 H+ + Guanosine 5'-triphosphate,3'-diphosphate | cytosol | 2.7.6.5 | 47770__SBML_DOTYSBML_DOT__peg_._1026 or (47770__SBML_DOTYSBML_DOT__peg_._1488 or 47770__SBML_DOTYSBML_DOT__peg_._1584) | -
ATP diphosphate-lyase (cyclizing; 3',5'-cyclic-AMP-forming) | ATP → PPi + H+ + cAMP | cytosol | 4.6.1.1 | 47770__SBML_DOTYSBML_DOT__peg_._1583 or 47770__SBML_DOTYSBML_DOT__peg_._1583 | -
2',3'-Cyclic AMP 3'-nucleotidohydrolase | H2O + 2',3'-Cyclic AMP → H+ + 3'-AMP | cytosol | 3.1.4.16 | 47770__SBML_DOTYSBML_DOT__peg_._1855 | -
2',3'-Cyclic GMP 3'-nucleotidohydrolase | H2O + 2',3'-Cyclic GMP → H+ + Gp | cytosol | 3.1.4.16 | 47770__SBML_DOTYSBML_DOT__peg_._1855 | -
ATP:adenosine 5'-phosphotransferase | ATP + Adenosine ⇌ ADP + AMP + H+ | cytosol | 2.7.1.20, 2.7.1.74 | 47770__SBML_DOTYSBML_DOT__peg_._1959 | -
2'-Deoxyguanosine 5'-diphosphate:oxidized-thioredoxin 2'-oxidoreductase | GDP + trdrd → H2O + dGDP + trdox | cytosol | 1.17.4.1 | 47770__SBML_DOTYSBML_DOT__peg_._41 and 47770__SBML_DOTYSBML_DOT__peg_._42 | -
5-Hydroxyisourate amidohydrolase | H2O + 5-Hydroxyisourate → H+ + 5-Hydroxy-2-oxo-4-ureido-2,5-dihydro-1H-imidazole-5-carboxylate | cytosol | 3.5.2.17 | 47770__SBML_DOTYSBML_DOT__peg_._761 | -
rxn04457 | 5-Hydroxy-2-oxo-4-ureido-2,5-dihydro-1H-imidazole-5-carboxylate → CO2 + (R)-Allantoin | cytosol | - | - | -
Deoxyadenosine aminohydrolase | H2O + H+ + Deoxyadenosine → NH3 + Deoxyinosine | cytosol | 3.5.4.4 | 47770__SBML_DOTYSBML_DOT__peg_._1732 | -
Adenosine aminohydrolase | H2O + H+ + Adenosine → NH3 + Inosine | cytosol | 3.5.4.4 | 47770__SBML_DOTYSBML_DOT__peg_._1732 | -
2'-Deoxyadenosine 5'-triphosphate:oxydized-thioredoxin 2'-oxidoreductase | ATP + trdrd → H2O + dATP + trdox | cytosol | 1.17.4.2 | 47770__SBML_DOTYSBML_DOT__peg_._940 | -